iCV785 (rpazuki/Organisms-Of-Interest): genome-scale metabolic model of an organism or community that the file does not name
File iCV785.xml in the GitHub repository rpazuki/Organisms-Of-Interest.

The model has 1359 reactions, 962 metabolites and 785 genes. Metabolites by compartment: cytosol 689, extracellular space 138, mitochondrion 66, Golgi apparatus 52, nucleus 11, vacuole 6.

Subsystems (reactions, genes):
- G: 802, 287
- TRNA-CHARGING-PWY-1: 20, 33
- PWY2T-26: 20, 0
- superpathway of pyrimidine deoxyribonucleotides de novo biosynthesis (E. coli): 10, 5
- L-histidine biosynthesis: 10, 7
- ubiquinol-8 biosynthesis (eukaryotic): 9, 2
- flavin biosynthesis III (fungi): 8, 11
- ubiquinol-9 biosynthesis (eukaryotic): 8, 1
- ubiquinol-6 biosynthesis from 4-hydroxybenzoate (eukaryotic): 8, 5
- PWY-5497,P164-PWY: 8, 0
- adenosine nucleotides degradation II: 7, 4
- L-lysine biosynthesis IV: 6, 5
- L-valine degradation I: 6, 10
- S-methyl-5-thio-alpha-D-ribose 1-phosphate degradation I: 6, 2
- NAD salvage pathway I (PNC VI cycle): 6, 4
- PWY2T-23,SPHINGOLIPID-SYN-PWY: 6, 5
- FERMENTATION-PWY,PWY-5690,GLYOXYLATE-BYPASS: 6, 3
- GLYCOLYSIS-1,GLUCONEO-PWY,PWY-5484,PWY2T-1450: 5, 6
- L-tryptophan biosynthesis: 5, 4
- L-leucine biosynthesis: 5, 3
- NONOXIPENT-PWY-1,NONOXIPENT-PWY: 5, 6
- inosine-5'-phosphate biosynthesis II: 5, 4
- L-isoleucine degradation I: 5, 11
- mevalonate pathway I: 5, 6
- ergosterol biosynthesis I: 5, 7
- L-leucine degradation I: 5, 7
- stearate biosynthesis I (animals and fungi): 5, 2
- 4-hydroxybenzoate biosynthesis I (eukaryotes): 5, 3
- choline biosynthesis I: 5, 0
- PWY-6126-1: 4, 5
- D-galactose degradation I (Leloir pathway): 4, 3
- UMP biosynthesis I: 4, 4
- ARGSYNBSUB-PWY-1: 4, 4
- ARGSYNBSUB-PWY-1,GLUTORN-PWY: 4, 3
- L-isoleucine biosynthesis I (from threonine): 4, 6
- 5-aminoimidazole ribonucleotide biosynthesis I: 4, 3
- tetrapyrrole biosynthesis II (from glycine): 4, 4
- chorismate biosynthesis I: 4, 3
- neurosporaxanthin biosynthesis: 4, 8
- PWY-6309,PWY-5651: 4, 4
- UDP-N-acetyl-D-glucosamine biosynthesis II: 4, 5
- L-tyrosine degradation I: 4, 4
- heme b biosynthesis I (aerobic): 4, 5
- coenzyme A biosynthesis I (prokaryotic): 4, 4
- PWY-6147,FOLSYN-PWY: 4, 1
- glutaryl-CoA degradation: 4, 4
- TCA cycle II (plants and fungi): 4, 10
- trans-lycopene biosynthesis II (oxygenic phototrophs and green sulfur bacteria): 4, 0
- PWY2T-25: 4, 0
- PWY2T-19: 3, 8
- zymosterol biosynthesis: 3, 4
- L-cysteine degradation I: 3, 3
- L-serine biosynthesis I: 3, 4
- sulfate activation for sulfonation: 3, 4
- PWY-5687: 3, 5
- urate conversion to allantoin I: 3, 2
- phosphopantothenate biosynthesis I: 3, 5
- PWY2T-2575: 3, 5
- PWY2T-2576: 3, 5
- xanthine and xanthosine salvage: 3, 1
- sphingosine and sphingosine-1-phosphate metabolism: 3, 4
- PWY-5675-1: 3, 0
- choline biosynthesis II: 3, 0
- purine nucleobases degradation II (anaerobic): 3, 0
- L-lysine degradation XI (mammalian): 3, 1
- OXIDATIVEPENT-PWY-1: 2, 2
- PWY2T-24,CYSTSYN-PWY: 2, 3
- ARO-PWY,PWY-6164: 2, 6
- PWY2T-24,1CMET2-PWY,PWY-2201,PWY-3841: 2, 6
- ARGSYNBSUB-PWY-1,PWY-5686: 2, 3
- PWY-5970-1: 2, 3
- trehalose degradation II (cytosolic): 2, 3
- NAD biosynthesis from 2-amino-3-carboxymuconate semialdehyde: 2, 1
- L-valine biosynthesis: 2, 3
- PWY2T-23,PWY3DJ-12,SPHINGOLIPID-SYN-PWY: 2, 4
- L-arginine degradation VI (arginase 2 pathway): 2, 2
- superpathway of purine nucleotides de novo biosynthesis I: 2, 2
- OXIDATIVEPENT-PWY,OXIDATIVEPENT-PWY-1: 2, 3
- PWY0-163: 2, 2
- PWY-6475,PWY-6287: 2, 1
- glutathione biosynthesis: 2, 2
- L-threonine biosynthesis: 2, 2
- PWY-6126-1,PWY-841: 2, 2
- L-homoserine biosynthesis: 2, 3
- SO4ASSIM-PWY-1,SO4ASSIM-PWY: 2, 3
- GLYCOLYSIS-1,PWY-5484,PWY2T-1450: 2, 3
- PWY-5653,PYRIDNUCSAL-PWY: 2, 4
- myo-inositol biosynthesis: 2, 2
- L-proline biosynthesis I: 2, 2
- allantoin degradation to ureidoglycolate I (urea producing): 2, 2
- formaldehyde oxidation II (glutathione-dependent): 2, 1
- 1CMET2-PWY,PWY-3841,FOLSYN-PWY: 2, 3
- N-acetylglucosamine degradation I: 2, 5
- D-serine metabolism: 2, 3
- siroheme biosynthesis: 2, 2
- gluconeogenesis I: 2, 5
- PWY2T-24,PWY-801: 2, 2
- 2-methylcitrate cycle I: 2, 2
- beta-carotene biosynthesis: 2, 1
- GLUCONEO-PWY,FERMENTATION-PWY,PWY-5690,MALATE-ASPARTATE-SHUTTLE-PWY,GLYOXYLATE-BYPASS: 2, 2
- PWY2T-27: 2, 3
- purine nucleobases degradation I (anaerobic): 2, 0
- folate transformations I: 2, 0
- PWY-6227: 2, 0
- PWY-5986: 2, 1
- glyoxylate cycle: 2, 4
- PWY2T-24: 2, 1
- cyanate degradation: 2, 1
- glutathione-glutaredoxin redox reactions: 2, 2
- L-arabinose degradation II: 2, 2
- PWY2T-42,PWY-6788,PWY2T-7: 2, 11
- PWY2T-21,PWY-3781,PWY2T-2574,PWY2T-15,PWY2T-14: 2, 11
- PWY66-21,PWY0-1313,PWY66-162: 1, 1
- trans, trans-farnesyl diphosphate biosynthesis: 1, 1
- PWY-5123,PWY-5122: 1, 1
- PRPP biosynthesis: 1, 4
- MANNCAT-PWY,PWY-5659: 1, 1
- GLYCOLYSIS-1,FERMENTATION-PWY,PWY-5484,PWY2T-1450: 1, 1
- PWY-6537,PWY-6535,GLUDEG-I-PWY: 1, 2
- PWY-5939,VALSYN-PWY: 1, 2
- PWY-5675-1,GLNSYN-PWY: 1, 4
- 1CMET2-PWY,PWY-2201,PWY-3841,PWY-5497,GLYSYN-PWY,PWY-2161: 1, 2
- MALATE-ASPARTATE-SHUTTLE-PWY,ASPARTATESYN-PWY: 1, 2
- spermidine biosynthesis I: 1, 1
- FERMENTATION-PWY,PWY2T-1450,PWY2T-11,PWY-5486,PWY2T-9,PWY66-21: 1, 1
- 1CMET2-PWY,PWY-2201,PWY-3841,PWY-5497,P164-PWY,FOLSYN-PWY,PWY-1722: 1, 2
- 1CMET2-PWY,PWY-2201,PWY-3841,PWY-5497,PWY-1722: 1, 1
- PWY-6416,ARO-PWY: 1, 2
- PWY2T-24,PWY-5344: 1, 1
- ethanol degradation IV: 1, 3
- PWY-621-1,PWY2T-19: 1, 3
- PWY2T-1450,PWY2T-11,PWY-5486,PWY2T-9,PWY-5768: 1, 1
- L-valine degradation II: 1, 1
- superoxide radicals degradation: 1, 3
- PWY-5970-1,PWY-5970: 1, 1
- PWY0-163,PWY-5687: 1, 1
- PWY-5123,PWY-922: 1, 1
- PWY-5675-1,GLUTSYNIII-PWY: 1, 1
- PWY-621-1,GLYCOLYSIS-1,GLUCONEO-PWY,ANAEROFRUCAT-PWY,PENTOSE-P-PWY-1,PWY-5659: 1, 1
- PWY-5663,PWY-6147,FOLSYN-PWY: 1, 1
- L-proline degradation I: 1, 1
- PWY2T-24,METHIONINE-DEG1-PWY,PWY-5041: 1, 1
- PWY-5675-1,GLUTAMATE-DEG1-PWY,ALACAT2-PWY: 1, 2
- P163-PWY,PWY-922,PWY-5177: 1, 2
- LEU-DEG2-PWY,LEUSYN-PWY,PWY-5076: 1, 1
- VALDEG-PWY,VALSYN-PWY,PWY-5057: 1, 2
- ILEUDEG-PWY,PWY-5078,ILEUSYN-PWY: 1, 1
- PWY66-21,PWY66-162: 1, 1
- L-asparagine biosynthesis I: 1, 3
- putrescine biosynthesis III: 1, 1
- L-tryptophan degradation XI (mammalian, via kynurenine): 1, 1
- PWY2T-24,METHIONINE-DEG1-PWY,SAM-PWY,PWY-5041: 1, 2
- PWY-561,GLUCONEO-PWY: 1, 1
- PWY-5675-1,GLUGLNSYN-PWY: 1, 1
- acetyl-CoA biosynthesis III (from citrate): 1, 1
- geranylgeranyl diphosphate biosynthesis: 1, 2
- thioredoxin pathway: 1, 1
- urea degradation II: 1, 1
- PWY-621-1,PWY2T-19,PWY-5941,GLUCOSE1PMETAB-PWY,PWY-5941-1,PWY-5661,GLYCOCAT-PWY: 1, 1
- GABA shunt: 1, 2
- SALVPURINE2-PWY,PWY-5497,P164-PWY: 1, 1
- PWY2T-24,HSERMETANA-PWY,PWY-6151,PWY-5041: 1, 1
- 1CMET2-PWY,PWY-3841,PWY0-166: 1, 1
- PWY2T-24,HOMOCYSDEGR-PWY,PWY-801: 1, 1
- methylglyoxal degradation V: 1, 1
- TYRSYN-1,PHESYN: 1, 1
- PWY-6121,FOLSYN-PWY: 1, 1
- PWY-5324,PWY-5314,PWY-5298,LYSINE-DEG1-PWY,LYSINE-AMINOAD-PWY: 1, 1
- glycerol-3-phosphate shuttle: 1, 3
- PWY-4261,PWY0-381: 1, 4
- pyruvate fermentation to lactate: 1, 1
- PWY-5298,PWY-5283,LYSINE-DEG1-PWY: 1, 1
- epoxysqualene biosynthesis: 1, 1
- PWY2T-21: 1, 1
- NONOXIPENT-PWY-1,LARABITOLUTIL-PWY: 1, 1
- lanosterol biosynthesis: 1, 1
- ALANINE-DEG3-PWY,ALANINE-SYN2-PWY,ALACAT2-PWY: 1, 3
- PWY-5497,SERDEG-PWY: 1, 2
- ARGSPECAT-PWY,BSUBPOLYAMSYN-PWY: 1, 1
- L-phenylalanine biosynthesis I: 1, 1
- superpathway of tetrahydrofolate biosynthesis and salvage: 1, 1
- PWY-5516-1: 1, 1
- pyruvate fermentation to acetate VIII: 1, 1
- PWY-6535,GLUDEG-I-PWY: 1, 1
- PWY-5516,PWY-5516-1: 1, 1
- FOLSYN-PWY,PWY-6543: 1, 1
- PWY-6543,FOLSYN-PWY: 1, 1
- HOMOCYSDEGR-PWY,PWY-801: 1, 1
- GLUCOSE1PMETAB-PWY,ANAEROFRUCAT-PWY,PWY2T-9,PWY0-1182,PWY-5661,GLYCOCAT-PWY: 1, 1
- GLUCONEO-PWY,FERMENTATION-PWY: 1, 1
- L-asparagine degradation I: 1, 1
- PHESYN,PWY-5079: 1, 2
- glycerol and glycerophosphodiester degradation: 1, 1
- xylitol degradation: 1, 1
- octaprenyl diphosphate biosynthesis: 1, 1
- beta-alanine biosynthesis IV: 1, 1
- PWY-5970-1,PWY-5972: 1, 2
- oleate biosynthesis II (animals and fungi): 1, 2
- L-tryptophan degradation VIII (to tryptophol): 1, 1
- L-cysteine degradation II: 1, 1
- PWY-621-1: 1, 3
- phosphatidylcholine biosynthesis I: 1, 2
- sulfite oxidation IV: 1, 1
- spermine biosynthesis: 1, 0
- TYRSYN-1: 1, 1
- L-threonine degradation IV: 1, 3
- PWY-3385,PWY4FS-6: 1, 1
- 4-aminobutanoate degradation II: 1, 1
- hexaprenyl diphosphate biosynthesis: 1, 1
- nonaprenyl diphosphate biosynthesis I: 1, 1
- PWY-561,FERMENTATION-PWY,PWY-5690: 1, 1
- PWY2T-1450,PWY2T-15: 1, 4
- superpathway of glyoxylate cycle and fatty acid degradation: 1, 0
- ribose phosphorylation: 1, 0
- PROSYN-PWY,ARG-PRO-PWY: 1, 0
- PWY2T-21,PWY2T-2574,PWY2T-15,PWY2T-14: 1, 0
- PWY-5283,LYSINE-DEG1-PWY,LYSINE-AMINOAD-PWY: 1, 0
- PWY-621-1,GLUCOSE1PMETAB-PWY,PWY-5941-1,PWY-5661: 1, 0
- folate transformations II: 1, 0
- P164-PWY,SALVADEHYPOX-PWY: 1, 0
- L-lysine degradation VI: 1, 0
- protocatechuate degradation II (ortho-cleavage pathway): 1, 0
- NAD salvage pathway IV (from nicotinamide riboside): 1, 3
- PWY-3561,PWY3O-450: 1, 2
- PWY-2201,PWY-3841: 1, 1
- GLYCOLYSIS-1,GLUCONEO-PWY,PWY-5484: 1, 1
- trehalose biosynthesis I: 1, 4
- L-tryptophan degradation to 2-amino-3-carboxymuconate semialdehyde: 1, 1
- PWY3O-4108-1,TYRSYN-1: 1, 0
- TYRFUMCAT-PWY,PWY-5886: 1, 2
- 1CMET2-PWY,PWY-2201,PWY-3841,PWY-5497,P164-PWY,PWY-1722,PWY-2161: 1, 1
- PWY2T-7: 1, 3
- formate assimilation into 5,10-methylenetetrahydrofolate: 1, 0
- PWY-2161B-1: 1, 0
- D-sorbitol degradation I: 1, 2
- lactose degradation III: 1, 1
- melibiose degradation: 1, 1
- glycogen degradation I: 1, 1
- SO4ASSIM-PWY-1: 1, 1
- PWY2T-21,PWY-3781,PWY2T-2574,PWY2T-15,PWY2T-14,PWY-4302: 1, 26
- PWY2T-42: 1, 0
- PWY2T-2574,PWY2T-15,PWY2T-14: 1, 30
- META-BIOMASS: 1, 0

Biomass reaction FullBiomassComposition: 48 ATP + 0.35 Carbohydrates_bm + 0.01 Deoxynucleotides_bm + FADH2 + 0.1082 Lipids_bm + 0.46 POLYPEPTIDE_bm + 0.06 Ribonucleotides_bm + 0.00335 SPHINGOLIPIDS_bm + 0.0084 Secondary-Metabolites_bm + 48 H2O => 48 ADP + FAD + 48 phosphate

Biomass reaction biomass: 48 ATP + 0.35 Carbohydrates_bm + 0.01 Deoxynucleotides_bm + FADH2 + 0.1116 Lipids_bm + 0.46 POLYPEPTIDE_bm + 0.06 Ribonucleotides_bm + 0.0084 Sterols_bm + 48 H2O => 48 ADP + FAD + FUNGAL_BIOMASS + 48 phosphate